factor 430 biosynthesis in an organism or community that the file does not name
Subsystem of akk_GCF_018847135.1 (Zhangjyfree/fast-mic-manuscript), a genome-scale metabolic model of an organism or community that the file does not name. It holds 3 reactions and 1 gene.

reaction | equation | compartment | EC | gene rule | PMID
rxn02287_c0: S-Adenosyl-L-methionine:uroporphyrin-III C-methyltransferase | 2 S-Adenosyl-L-methionine + UroporphyrinogenIII ⇌ H+ + 2 S-Adenosyl-homocysteine + Precorrin 2 | cytosol | 2.1.1.107 | NZ_CP072025_1_1044 | -
rxn05005_c0: S-adenosyl-L-methionine:uroporphyrinogen-III C-methyltransferase | S-Adenosyl-L-methionine + UroporphyrinogenIII ⇌ H+ + S-Adenosyl-homocysteine + Precorrin 1 | cytosol | 2.1.1.107 | NZ_CP072025_1_1044 | -
rxn05006_c0: S-adenosyl-L-methionine:precorrin-1 C-methyltransferase | S-Adenosyl-L-methionine + Precorrin 1 ⇌ S-Adenosyl-homocysteine + Precorrin 2 | cytosol | 2.1.1.107 | NZ_CP072025_1_1044 | -